Pathway: Glycolysis / Gluconeogenesis - Bordetella pertussis 18323
KEGG pathway bper00010
Organism: Bordetella pertussis 18323 (Prokaryotes > Bacteria > Betaproteobacteria > Bordetella)
Genes are placed on KEGG's reference pathway by orthology. The organism may not use every step.
Class: Metabolism > Carbohydrate metabolism

Glycolysis is the process of converting glucose into pyruvate and generating small amounts of ATP (energy) and NADH (reducing power). It is a central pathway that produces important precursor metabolites: six-carbon compounds of glucose-6P and fructose-6P and three-carbon compounds of glycerone-P, glyceraldehyde-3P, glycerate-3P, phosphoenolpyruvate, and pyruvate. Acetyl-CoA, another important precursor metabolite, is produced by oxidative decarboxylation of pyruvate. When the enzyme genes of this pathway are examined in completely sequenced genomes, the reaction steps of three-carbon compounds from glycerone-P to pyruvate form a conserved core module, which is found in almost all organisms and which sometimes contains operon structures in bacterial genomes. Gluconeogenesis is a synthesis pathway of glucose from noncarbohydrate precursors. It is essentially a reversal of glycolysis with minor variations of alternative paths.

Glycolysis, core module involving three-carbon compounds (module M00002, complete in this genome)
1. Glycerone phosphate <=> D-Glyceraldehyde 3-phosphate. D-Glyceraldehyde 3-phosphate <=> Glycerone phosphate (R01015, EC 5.3.1.1). Catalysed by triosephosphate isomerase (TIM): tpiA (BN118_0705).
2. D-Glyceraldehyde 3-phosphate <=> 3-Phospho-D-glyceroyl phosphate. D-Glyceraldehyde 3-phosphate + Orthophosphate + NAD+ <=> 3-Phospho-D-glyceroyl phosphate + NADH + H+ (R01061, EC 1.2.1.12). Catalysed by glyceraldehyde 3-phosphate dehydrogenase (phosphorylating): hexC (BN118_1339).
3. 3-Phospho-D-glyceroyl phosphate <=> 3-Phospho-D-glycerate. ATP + 3-Phospho-D-glycerate <=> ADP + 3-Phospho-D-glyceroyl phosphate (R01512, EC 2.7.2.3). Catalysed by phosphoglycerate kinase: pgk (BN118_1340).
4. 3-Phospho-D-glycerate <=> 2-Phospho-D-glycerate. 2-Phospho-D-glycerate <=> 3-Phospho-D-glycerate (R01518, EC 5.4.2.11). Catalysed by 2,3-bisphosphoglycerate-dependent phosphoglycerate mutase: gpmA (BN118_3462); 2,3-bisphosphoglycerate-dependent phosphoglycerate mutase: gpmB (BN118_1112).
5. 2-Phospho-D-glycerate <=> Phosphoenolpyruvate. 2-Phospho-D-glycerate <=> Phosphoenolpyruvate + H2O (R00658, EC 4.2.1.11). Catalysed by enolase 1/2/3: eno (BN118_2592).
6. Phosphoenolpyruvate => Pyruvate. ATP + Pyruvate <=> ADP + Phosphoenolpyruvate (R00200, EC 2.7.1.40). Catalysed by pyruvate kinase: pykA (BN118_0095).

Pyruvate oxidation, pyruvate => acetyl-CoA (module M00307, complete in this genome)
1. Pyruvate + Thiamin diphosphate => 2-(alpha-Hydroxyethyl)thiamine diphosphate. Pyruvate + Thiamin diphosphate <=> 2-(alpha-Hydroxyethyl)thiamine diphosphate + CO2 (R00014, EC 1.2.4.1). Catalysed by pyruvate dehydrogenase E1 component: aceE (BN118_1332), aceE (BN118_1551).
2. 2-(alpha-Hydroxyethyl)thiamine diphosphate + Enzyme N6-(lipoyl)lysine <=> [Dihydrolipoyllysine-residue acetyltransferase] S-acetyldihydrolipoyllysine + Thiamin diphosphate (R03270, EC 1.2.4.1). Catalysed by pyruvate dehydrogenase E1 component: aceE.
3. [Dihydrolipoyllysine-residue acetyltransferase] S-acetyldihydrolipoyllysine <=> Acetyl-CoA + Enzyme N6-(dihydrolipoyl)lysine. Acetyl-CoA + Enzyme N6-(dihydrolipoyl)lysine <=> CoA + [Dihydrolipoyllysine-residue acetyltransferase] S-acetyldihydrolipoyllysine (R02569, EC 2.3.1.12). Catalysed by pyruvate dehydrogenase E2 component (dihydrolipoyllysine-residue acetyltransferase): aceF (BN118_1333).
Alternative to steps 1-3: Pyruvate => Acetyl-CoA. Pyruvate + CoA + NAD+ <=> Acetyl-CoA + CO2 + NADH + H+ (R00209, EC 1.2.1.104). Catalysed by pyruvate dehydrogenase E1 component: aceE; dihydrolipoyl dehydrogenase: lpdA (BN118_1334), odhL (BN118_1557), BN118_2131; pyruvate dehydrogenase E2 component (dihydrolipoyllysine-residue acetyltransferase): aceF.
4. Enzyme N6-(dihydrolipoyl)lysine <=> Enzyme N6-(lipoyl)lysine. Enzyme N6-(dihydrolipoyl)lysine + NAD+ <=> Enzyme N6-(lipoyl)lysine + NADH + H+ (R07618, EC 1.8.1.4). Catalysed by dihydrolipoyl dehydrogenase: lpdA, odhL, BN118_2131.

Glycolysis (Embden-Meyerhof pathway), glucose => pyruvate (module M00001, partly present)
1. alpha-D-Glucose => alpha-D-Glucose 6-phosphate. Reaction R01786 or R02189 or R09085. No gene is listed for this step.
2. alpha-D-Glucose 6-phosphate <=> D-Fructose 6-phosphate (R13199, EC 5.3.1.9). Catalysed by glucose-6-phosphate isomerase: pgi (BN118_0979), pgi (BN118_2807).
3. D-Fructose 6-phosphate => D-Fructose 1,6-bisphosphate. Reaction R00756 or R05805. No gene is listed for this step.
4. D-Fructose 1,6-bisphosphate <=> Glycerone phosphate + D-Glyceraldehyde 3-phosphate (R01068, EC 4.1.2.13). Catalysed by fructose-bisphosphate aldolase, class II: cbbA (BN118_1929).
5. Glycerone phosphate <=> D-Glyceraldehyde 3-phosphate. Reaction R01015 (tpiA), as in step 1 of module M00002.
6. D-Glyceraldehyde 3-phosphate <=> 3-Phospho-D-glyceroyl phosphate. Reaction R01061 (hexC), as in step 2 of module M00002.
7. 3-Phospho-D-glyceroyl phosphate <=> 3-Phospho-D-glycerate. Reaction R01512 (pgk), as in step 3 of module M00002.
8. 3-Phospho-D-glycerate <=> 2-Phospho-D-glycerate. Reaction R01518 (gpmA, gpmB), as in step 4 of module M00002.
9. 2-Phospho-D-glycerate <=> Phosphoenolpyruvate. Reaction R00658 (eno), as in step 5 of module M00002.
10. Phosphoenolpyruvate => Pyruvate. Reaction R00200 (pykA), as in step 6 of module M00002.

Further reactions
D-Fructose 1,6-bisphosphate => D-Fructose 6-phosphate. D-Fructose 1,6-bisphosphate + H2O <=> D-Fructose 6-phosphate + Orthophosphate (R00762, EC 3.1.3.11). Catalysed by fructose-1,6-bisphosphatase I: fbp (BN118_2356).
alpha-D-Glucose 6-phosphate <=> beta-D-Glucose 6-phosphate (R02739, EC 5.3.1.9). Catalysed by glucose-6-phosphate isomerase: pgi.
alpha-D-Glucose 6-phosphate <=> beta-D-Fructose 6-phosphate (R02740, EC 5.3.1.9). Catalysed by glucose-6-phosphate isomerase: pgi.
Pyruvate <=> Phosphoenolpyruvate. ATP + Pyruvate + H2O <=> AMP + Phosphoenolpyruvate + Orthophosphate (R00199, EC 2.7.9.2). Catalysed by pyruvate, water dikinase: ppsA (BN118_1093).
Acetyl-CoA => Acetate. ATP + Acetate + CoA <=> ADP + Acetyl-CoA + Orthophosphate (R00229, EC 6.2.1.13). Catalysed by acetate---CoA ligase (ADP-forming): BN118_3281.
Acetate => Acetyl-CoA. ATP + Acetate + CoA <=> AMP + Diphosphate + Acetyl-CoA (R00235, EC 6.2.1.1). Catalysed by acetyl-CoA synthetase: BN118_2583, BN118_2615, BN118_3114.
Acetaldehyde <=> Acetate. Acetaldehyde + NAD+ + H2O <=> Acetate + NADH + H+ (R00710, EC 1.2.1.3). Catalysed by aldehyde dehydrogenase (NAD+): BN118_0437.
Acetaldehyde <=> Acetate. Acetaldehyde + NADP+ + H2O <=> Acetate + NADPH + H+ (R00711, EC 1.2.1.-). Catalysed by aldehyde dehydrogenase: acoD (BN118_1361).
Ethanol <=> Acetaldehyde. Ethanol + NAD+ <=> Acetaldehyde + NADH + H+ (R00754, EC 1.1.1.1). Catalysed by S-(hydroxymethyl)glutathione dehydrogenase / alcohol dehydrogenase: adhI (BN118_3549).
D-Glucose 1-phosphate <=> alpha-D-Glucose 6-phosphate (R00959, EC 5.4.2.2). Catalysed by phosphomannomutase / phosphoglucomutase: pgm (BN118_0978), pgm (BN118_2806).

Modules complete in this genome
Glycolysis, core module involving three-carbon compounds (M00002)
Pyruvate oxidation, pyruvate => acetyl-CoA (M00307)
